A KEGG organism pathway
Organism: Mycobacterium canettii CIPT 140010059 (Prokaryotes > Bacteria > Actinomycetota > Mycobacterium)
Genes are placed on KEGG's reference pathway by orthology. The organism may not use every step.
Only part of this genome's gene assignments is listed here.

Reaction sequence 1
Step 1: Pyruvate => (S)-2-Acetolactate. (S)-2-Acetolactate + CO2 <=> 2 Pyruvate (R00226, EC 2.2.1.6). Catalysed by acetolactate synthase I/II/III large subunit: ilvB1 (MCAN_30261), ilvB2 (MCAN_34861), ilvX (MCAN_35231); acetolactate synthase I/III small subunit: ilvN (MCAN_30251).
Step 2: (S)-2-Acetolactate <=> 3-Hydroxy-3-methyl-2-oxobutanoic acid (R05071, EC 1.1.1.86). Catalysed by ketol-acid reductoisomerase: ilvC (MCAN_30241).
Step 3: 3-Hydroxy-3-methyl-2-oxobutanoic acid => (R)-2,3-Dihydroxy-3-methylbutanoate. (R)-2,3-Dihydroxy-3-methylbutanoate + NADP+ <=> 3-Hydroxy-3-methyl-2-oxobutanoic acid + NADPH + H+ (R04440, EC 1.1.1.86). Catalysed by ketol-acid reductoisomerase: ilvC.
  Alternative to steps 2-3: (S)-2-Acetolactate => (R)-2,3-Dihydroxy-3-methylbutanoate. (R)-2,3-Dihydroxy-3-methylbutanoate + NADP+ <=> (S)-2-Acetolactate + NADPH + H+ (R04439, EC 1.1.1.86). Catalysed by ketol-acid reductoisomerase: ilvC.
Step 4: (R)-2,3-Dihydroxy-3-methylbutanoate => 3-Methyl-2-oxobutanoic acid. (R)-2,3-Dihydroxy-3-methylbutanoate <=> 3-Methyl-2-oxobutanoic acid + H2O (R04441, EC 4.2.1.9). Catalysed by dihydroxy-acid dehydratase: ilvD (MCAN_01951).
Step 5: 3-Methyl-2-oxobutanoic acid <=> L-Valine. L-Valine + 2-Oxoglutarate <=> 3-Methyl-2-oxobutanoic acid + L-Glutamate (R01214, EC 2.6.1.42). Catalysed by branched-chain amino acid aminotransferase: ilvE (MCAN_22321).
Step 6: New starting compound: 2-Oxobutanoate => (S)-2-Aceto-2-hydroxybutanoate. Pyruvate + 2-Oxobutanoate <=> (S)-2-Aceto-2-hydroxybutanoate + CO2 (R08648, EC 2.2.1.6). Catalysed by acetolactate synthase I/II/III large subunit: ilvB1, ilvB2, ilvX; acetolactate synthase I/III small subunit: ilvN.
Step 7: (S)-2-Aceto-2-hydroxybutanoate <=> (R)-3-Hydroxy-3-methyl-2-oxopentanoate (R05069, EC 1.1.1.86). Catalysed by ketol-acid reductoisomerase: ilvC.
Step 8: (R)-3-Hydroxy-3-methyl-2-oxopentanoate => (R)-2,3-Dihydroxy-3-methylpentanoate. (R)-2,3-Dihydroxy-3-methylpentanoate + NADP+ <=> (R)-3-Hydroxy-3-methyl-2-oxopentanoate + NADPH + H+ (R05068, EC 1.1.1.86). Catalysed by ketol-acid reductoisomerase: ilvC.
Step 9: (R)-2,3-Dihydroxy-3-methylpentanoate => (S)-3-Methyl-2-oxopentanoic acid. (R)-2,3-Dihydroxy-3-methylpentanoate <=> (S)-3-Methyl-2-oxopentanoic acid + H2O (R05070, EC 4.2.1.9). Catalysed by dihydroxy-acid dehydratase: ilvD.
Step 10: (S)-3-Methyl-2-oxopentanoic acid <=> L-Isoleucine. L-Isoleucine + 2-Oxoglutarate <=> (S)-3-Methyl-2-oxopentanoic acid + L-Glutamate (R02199, EC 2.6.1.42). Catalysed by branched-chain amino acid aminotransferase: ilvE.

Reaction sequence 2
Step 1: L-Aspartate => 4-Phospho-L-aspartate. ATP + L-Aspartate <=> ADP + 4-Phospho-L-aspartate (R00480, EC 2.7.2.4). Catalysed by aspartate kinase: ask (MCAN_37311).
Step 2: 4-Phospho-L-aspartate => L-Aspartate 4-semialdehyde. L-Aspartate 4-semialdehyde + Orthophosphate + NADP+ <=> 4-Phospho-L-aspartate + NADPH + H+ (R02291, EC 1.2.1.11). Catalysed by aspartate-semialdehyde dehydrogenase: asd (MCAN_37301).
Step 3: L-Aspartate 4-semialdehyde => (2S,4S)-4-Hydroxy-2,3,4,5-tetrahydrodipicolinate. L-Aspartate 4-semialdehyde + Pyruvate <=> (2S,4S)-4-Hydroxy-2,3,4,5-tetrahydrodipicolinate + H2O (R10147, EC 4.3.3.7). Catalysed by 4-hydroxy-tetrahydrodipicolinate synthase: dapA (MCAN_27801).
Step 4: (2S,4S)-4-Hydroxy-2,3,4,5-tetrahydrodipicolinate => 2,3,4,5-Tetrahydrodipicolinate. 2,3,4,5-Tetrahydrodipicolinate + NAD+ + H2O <=> (2S,4S)-4-Hydroxy-2,3,4,5-tetrahydrodipicolinate + NADH + H+ (R04198, EC 1.17.1.8). Catalysed by 4-hydroxy-tetrahydrodipicolinate reductase: dapB (MCAN_28011). Alternatively: 2,3,4,5-Tetrahydrodipicolinate + NADP+ + H2O <=> (2S,4S)-4-Hydroxy-2,3,4,5-tetrahydrodipicolinate + NADPH + H+ (R04199, EC 1.17.1.8). Catalysed by 4-hydroxy-tetrahydrodipicolinate reductase: dapB.
Step 5: 2,3,4,5-Tetrahydrodipicolinate => N-Succinyl-2-L-amino-6-oxoheptanedioate. Succinyl-CoA + 2,3,4,5-Tetrahydrodipicolinate + H2O <=> CoA + N-Succinyl-2-L-amino-6-oxoheptanedioate (R04365, EC 2.3.1.117). Catalysed by 2,3,4,5-tetrahydropyridine-2,6-dicarboxylate N-succinyltransferase: MCAN_12161.
Step 6: N-Succinyl-2-L-amino-6-oxoheptanedioate => N-Succinyl-LL-2,6-diaminoheptanedioate. N-Succinyl-LL-2,6-diaminoheptanedioate + 2-Oxoglutarate <=> N-Succinyl-2-L-amino-6-oxoheptanedioate + L-Glutamate (R04475, EC 2.6.1.17). Catalysed by acetylornithine/N-succinyldiaminopimelate aminotransferase: argD (MCAN_16641); N-succinyldiaminopimelate aminotransferase: MCAN_08601.
Step 7: N-Succinyl-LL-2,6-diaminoheptanedioate => LL-2,6-Diaminoheptanedioate. N-Succinyl-LL-2,6-diaminoheptanedioate + H2O <=> Succinate + LL-2,6-Diaminoheptanedioate (R02734, EC 3.5.1.18). Catalysed by succinyl-diaminopimelate desuccinylase: dapE (MCAN_12171).
Step 8: LL-2,6-Diaminoheptanedioate <=> meso-2,6-Diaminoheptanedioate (R02735, EC 5.1.1.7). Catalysed by diaminopimelate epimerase: dapF (MCAN_27521).
Step 9: meso-2,6-Diaminoheptanedioate => L-Lysine. meso-2,6-Diaminoheptanedioate <=> L-Lysine + CO2 (R00451, EC 4.1.1.20). Catalysed by diaminopimelate decarboxylase: lysA (MCAN_13101).

Reaction sequence 3 (genes listed for only part of it)
Step 1: L-Aspartate => 4-Phospho-L-aspartate. Reaction R00480 (ask), as in step 1 of reaction sequence 2.
Step 2: 4-Phospho-L-aspartate => L-Aspartate 4-semialdehyde. Reaction R02291 (asd), as in step 2 of reaction sequence 2.
Step 3: L-Aspartate 4-semialdehyde => L-Homoserine. L-Homoserine + NAD+ <=> L-Aspartate 4-semialdehyde + NADH + H+ (R01773, EC 1.1.1.3). Catalysed by homoserine dehydrogenase: thrA (MCAN_13111). Alternatively: L-Homoserine + NADP+ <=> L-Aspartate 4-semialdehyde + NADPH + H+ (R01775, EC 1.1.1.3). Catalysed by homoserine dehydrogenase: thrA.
Step 4: L-Homoserine => O-Succinyl-L-homoserine. Succinyl-CoA + L-Homoserine <=> CoA + O-Succinyl-L-homoserine (R01777, EC 2.3.1.46). Catalysed by homoserine O-acetyltransferase/O-succinyltransferase: metA (MCAN_33681).
Step 5: O-Succinyl-L-homoserine => L-Cystathionine. O-Succinyl-L-homoserine + L-Cysteine <=> L-Cystathionine + Succinate (R03260, EC 2.5.1.48). Catalysed by cystathionine gamma-synthase: metB (MCAN_10851).
Step 6: From the product of step 3: L-Homoserine => O-Phospho-L-homoserine. ATP + L-Homoserine <=> ADP + O-Phospho-L-homoserine (R01771, EC 2.7.1.39). Catalysed by homoserine kinase: thrB (MCAN_13131).
Step 7: O-Phospho-L-homoserine => L-Cystathionine. Reaction R13363.
Step 8: L-Cystathionine => L-Homocysteine. L-Cystathionine + H2O <=> L-Homocysteine + Ammonia + Pyruvate (R01286, EC 4.4.1.13). Catalysed by cysteine-S-conjugate beta-lyase: MCAN_00751, MCAN_23201.
Step 9: L-Homocysteine => L-Methionine. 5-Methyltetrahydrofolate + L-Homocysteine <=> Tetrahydrofolate + L-Methionine (R00946, EC 2.1.1.13). Catalysed by 5-methyltetrahydrofolate--homocysteine methyltransferase: metH (MCAN_21481). Alternatively: 5-Methyltetrahydropteroyltri-L-glutamate + L-Homocysteine <=> Tetrahydropteroyltri-L-glutamate + L-Methionine (R04405, EC 2.1.1.14). Catalysed by 5-methyltetrahydropteroyltriglutamate--homocysteine methyltransferase: metE (MCAN_11421).

Reaction sequence 4
Step 1: 5-Phospho-alpha-D-ribose 1-diphosphate => 1-(5-Phospho-D-ribosyl)-ATP. 1-(5-Phospho-D-ribosyl)-ATP + Diphosphate <=> ATP + 5-Phospho-alpha-D-ribose 1-diphosphate (R01071, EC 2.4.2.17). Catalysed by ATP phosphoribosyltransferase: hisG (MCAN_21451).
Step 2: 1-(5-Phospho-D-ribosyl)-ATP => Phosphoribosyl-AMP. 1-(5-Phospho-D-ribosyl)-ATP + H2O <=> Phosphoribosyl-AMP + Diphosphate (R04035, EC 3.6.1.31). Catalysed by phosphoribosyl-ATP pyrophosphohydrolase: hisE (MCAN_21461).
Step 3: Phosphoribosyl-AMP => 5-(5-Phospho-D-ribosylaminoformimino)-1-(5-phosphoribosyl)-imidazole-4-carboxamide. Phosphoribosyl-AMP + H2O <=> 5-(5-Phospho-D-ribosylaminoformimino)-1-(5-phosphoribosyl)-imidazole-4-carboxamide (R04037, EC 3.5.4.19). Catalysed by phosphoribosyl-AMP cyclohydrolase: hisI (MCAN_16141).
Step 4: 5-(5-Phospho-D-ribosylaminoformimino)-1-(5-phosphoribosyl)-imidazole-4-carboxamide <=> N-(5'-Phospho-D-1'-ribulosylformimino)-5-amino-1-(5''-phospho-D-ribosyl)-4-imidazolecarboxamide (R04640, EC 5.3.1.16). Catalysed by phosphoribosyl isomerase A: hisA (MCAN_16111).
Step 5: N-(5'-Phospho-D-1'-ribulosylformimino)-5-amino-1-(5''-phospho-D-ribosyl)-4-imidazolecarboxamide => D-erythro-1-(Imidazol-4-yl)glycerol 3-phosphate. N-(5'-Phospho-D-1'-ribulosylformimino)-5-amino-1-(5''-phospho-D-ribosyl)-4-imidazolecarboxamide + L-Glutamine <=> D-erythro-1-(Imidazol-4-yl)glycerol 3-phosphate + 1-(5'-Phosphoribosyl)-5-amino-4-imidazolecarboxamide + L-Glutamate (R04558, EC 4.3.2.10). Catalysed by imidazole glycerol-phosphate synthase subunit HisF: hisF (MCAN_16131); imidazole glycerol-phosphate synthase subunit HisH: hisH (MCAN_16101).
Step 6: D-erythro-1-(Imidazol-4-yl)glycerol 3-phosphate => 3-(Imidazol-4-yl)-2-oxopropyl phosphate. D-erythro-1-(Imidazol-4-yl)glycerol 3-phosphate <=> 3-(Imidazol-4-yl)-2-oxopropyl phosphate + H2O (R03457, EC 4.2.1.19). Catalysed by imidazoleglycerol-phosphate dehydratase: hisB (MCAN_16091).
Step 7: 3-(Imidazol-4-yl)-2-oxopropyl phosphate => L-Histidinol phosphate. L-Histidinol phosphate + 2-Oxoglutarate <=> 3-(Imidazol-4-yl)-2-oxopropyl phosphate + L-Glutamate (R03243, EC 2.6.1.9). Catalysed by histidinol-phosphate aminotransferase: hisC1 (MCAN_16081), cobC (MCAN_22541), hisC2 (MCAN_37921).
Step 8: L-Histidinol phosphate => L-Histidinol. L-Histidinol phosphate + H2O <=> L-Histidinol + Orthophosphate (R03013, EC 3.1.3.15). Catalysed by histidinol-phosphatase: MCAN_31511.
Step 9: L-Histidinol => L-Histidinal. L-Histidinol + NAD+ <=> L-Histidinal + NADH + H+ (R03012, EC 1.1.1.23). Catalysed by histidinol dehydrogenase: hisD (MCAN_16071).
Step 10: L-Histidinal => L-Histidine. L-Histidinal + H2O + NAD+ <=> L-Histidine + NADH + H+ (R01163, EC 1.1.1.23). Catalysed by histidinol dehydrogenase: hisD.

Reaction sequence 5
Step 1: Glycerone phosphate <=> D-Glyceraldehyde 3-phosphate. D-Glyceraldehyde 3-phosphate <=> Glycerone phosphate (R01015, EC 5.3.1.1). Catalysed by triosephosphate isomerase (TIM): tpi (MCAN_14541).
Step 2: D-Glyceraldehyde 3-phosphate <=> 3-Phospho-D-glyceroyl phosphate. D-Glyceraldehyde 3-phosphate + Orthophosphate + NAD+ <=> 3-Phospho-D-glyceroyl phosphate + NADH + H+ (R01061, EC 1.2.1.12). Catalysed by glyceraldehyde 3-phosphate dehydrogenase (phosphorylating): gap (MCAN_14521).
Step 3: 3-Phospho-D-glyceroyl phosphate <=> 3-Phospho-D-glycerate. ATP + 3-Phospho-D-glycerate <=> ADP + 3-Phospho-D-glyceroyl phosphate (R01512, EC 2.7.2.3). Catalysed by phosphoglycerate kinase: pgk (MCAN_14531).
Step 4: 3-Phospho-D-glycerate <=> 2-Phospho-D-glycerate. 2-Phospho-D-glycerate <=> 3-Phospho-D-glycerate (R01518, EC 5.4.2.11). Catalysed by 2,3-bisphosphoglycerate-dependent phosphoglycerate mutase: gpm1 (MCAN_04891).
Step 5: 2-Phospho-D-glycerate <=> Phosphoenolpyruvate. 2-Phospho-D-glycerate <=> Phosphoenolpyruvate + H2O (R00658, EC 4.2.1.11). Catalysed by enolase 1/2/3: eno (MCAN_10281).
Step 6: Phosphoenolpyruvate => Pyruvate. ATP + Pyruvate <=> ADP + Phosphoenolpyruvate (R00200, EC 2.7.1.40). Catalysed by pyruvate kinase: pykA (MCAN_16251).

Reaction sequence 6
Step 1: L-Glutamate => N-Acetyl-L-glutamate. Acetyl-CoA + L-Glutamate <=> CoA + N-Acetyl-L-glutamate (R00259, EC 2.3.1.1). Catalysed by amino-acid N-acetyltransferase: MCAN_27741; glutamate N-acetyltransferase / amino-acid N-acetyltransferase: argJ (MCAN_16621); N-acetylglutamate synthase: MCAN_04261.
Step 2: N-Acetyl-L-glutamate => N-Acetyl-L-glutamate 5-phosphate. ATP + N-Acetyl-L-glutamate <=> ADP + N-Acetyl-L-glutamate 5-phosphate (R02649, EC 2.7.2.8). Catalysed by acetylglutamate kinase: argB (MCAN_16631).
Step 3: N-Acetyl-L-glutamate 5-phosphate => N-Acetyl-L-glutamate 5-semialdehyde. N-Acetyl-L-glutamate 5-semialdehyde + Orthophosphate + NADP+ <=> N-Acetyl-L-glutamate 5-phosphate + NADPH + H+ (R03443, EC 1.2.1.38). Catalysed by N-acetyl-gamma-glutamyl-phosphate reductase: argC (MCAN_16611).
Step 4: N-Acetyl-L-glutamate 5-semialdehyde => N-Acetylornithine. N-Acetylornithine + 2-Oxoglutarate <=> N-Acetyl-L-glutamate 5-semialdehyde + L-Glutamate (R02283, EC 2.6.1.11). Catalysed by acetylornithine/N-succinyldiaminopimelate aminotransferase: argD.
Step 5: N-Acetylornithine => L-Ornithine. N-Acetylornithine + L-Glutamate <=> L-Ornithine + N-Acetyl-L-glutamate (R02282, EC 2.3.1.35). Catalysed by glutamate N-acetyltransferase / amino-acid N-acetyltransferase: argJ.

Reaction sequence 7
Step 1: D-Fructose 6-phosphate + D-Glyceraldehyde 3-phosphate <=> D-Erythrose 4-phosphate + D-Xylulose 5-phosphate (R01067, EC 2.2.1.1). Catalysed by transketolase: tkt (MCAN_14651).
Step 2: D-Erythrose 4-phosphate + D-Fructose 6-phosphate <=> Sedoheptulose 7-phosphate + D-Glyceraldehyde 3-phosphate. Sedoheptulose 7-phosphate + D-Glyceraldehyde 3-phosphate <=> D-Erythrose 4-phosphate + D-Fructose 6-phosphate (R08575, EC 2.2.1.2). Catalysed by transaldolase: tal (MCAN_14641).
Step 3: Sedoheptulose 7-phosphate + D-Glyceraldehyde 3-phosphate <=> D-Ribose 5-phosphate + D-Xylulose 5-phosphate (R01641, EC 2.2.1.1). Catalysed by transketolase: tkt.
Step 4: D-Xylulose 5-phosphate <=> D-Ribulose 5-phosphate. D-Ribulose 5-phosphate <=> D-Xylulose 5-phosphate (R01529, EC 5.1.3.1). Catalysed by ribulose-phosphate 3-epimerase: rpe (MCAN_14241).
Step 5: D-Ribulose 5-phosphate <=> D-Ribose 5-phosphate. D-Ribose 5-phosphate <=> D-Ribulose 5-phosphate (R01056, EC 5.3.1.6). Catalysed by ribose 5-phosphate isomerase B: MCAN_25041.

Reaction sequence 8
Step 1: 3-Phospho-D-glycerate <=> 3-Phosphonooxypyruvate. 3-Phospho-D-glycerate + NAD+ <=> 3-Phosphonooxypyruvate + NADH + H+ (R01513, EC 1.1.1.95). Catalysed by D-3-phosphoglycerate dehydrogenase / 2-oxoglutarate reductase: serA2 (MCAN_07331), serA1 (MCAN_30181).
Step 2: 3-Phosphonooxypyruvate <=> O-Phospho-L-serine. O-Phospho-L-serine + 2-Oxoglutarate <=> 3-Phosphonooxypyruvate + L-Glutamate (R04173, EC 2.6.1.52). Catalysed by phosphoserine aminotransferase: serC (MCAN_08851).
Step 3: O-Phospho-L-serine => L-Serine. O-Phospho-L-serine + H2O <=> L-Serine + Orthophosphate (R00582, EC 3.1.3.3). Catalysed by phosphoserine phosphatase: serB2 (MCAN_30671).

Reaction sequence 9
Step 1: Oxaloacetate + Acetyl-CoA => Citrate. Citrate + CoA <=> Acetyl-CoA + H2O + Oxaloacetate (R00351, EC 2.3.3.1, 2.3.3.5). Catalysed by citrate synthase: citA (MCAN_08901), gltA2 (MCAN_08961); 2-methylcitrate synthase: gltA1 (MCAN_11401).
Step 2: Citrate => Isocitrate. Citrate <=> cis-Aconitate + H2O (R01325, EC 4.2.1.3). Catalysed by aconitate hydratase A / 2-methylisocitrate dehydratase: acn (MCAN_14921). Then: Isocitrate <=> cis-Aconitate + H2O (R01900, EC 4.2.1.3). Catalysed by aconitate hydratase A / 2-methylisocitrate dehydratase: acn. Alternatively: Citrate <=> Isocitrate (R01324, EC 4.2.1.3). Catalysed by aconitate hydratase A / 2-methylisocitrate dehydratase: acn.
Step 3: Isocitrate => 2-Oxoglutarate. Isocitrate + NADP+ <=> Oxalosuccinate + NADPH + H+ (R01899, EC 1.1.1.42). Catalysed by isocitrate dehydrogenase: icd2 (MCAN_00661), icd1 (MCAN_33661). Then: Oxalosuccinate <=> 2-Oxoglutarate + CO2 (R00268, EC 1.1.1.42). Catalysed by isocitrate dehydrogenase: icd2, icd1. Alternatively: Isocitrate + NADP+ <=> 2-Oxoglutarate + CO2 + NADPH + H+ (R00267, EC 1.1.1.42). Catalysed by isocitrate dehydrogenase: icd2, icd1.

Reaction sequence 10
Step 1: L-Glutamate => L-Glutamyl 5-phosphate. ATP + L-Glutamate <=> ADP + L-Glutamyl 5-phosphate (R00239, EC 2.7.2.11). Catalysed by glutamate 5-kinase: proB (MCAN_24781).
Step 2: L-Glutamyl 5-phosphate => L-Glutamate 5-semialdehyde. L-Glutamate 5-semialdehyde + Orthophosphate + NADP+ <=> L-Glutamyl 5-phosphate + NADPH + H+ (R03313, EC 1.2.1.41). Catalysed by glutamate-5-semialdehyde dehydrogenase: proA (MCAN_24641).
Step 3: L-Glutamate 5-semialdehyde => (S)-1-Pyrroline-5-carboxylate. L-Glutamate 5-semialdehyde <=> (S)-1-Pyrroline-5-carboxylate + H2O (R03314). Non-enzymatic.
Step 4: (S)-1-Pyrroline-5-carboxylate => L-Proline. L-Proline + NADP+ <=> (S)-1-Pyrroline-5-carboxylate + NADPH + H+ (R01251, EC 1.5.1.2). Catalysed by pyrroline-5-carboxylate reductase: proC (MCAN_05011).

Reaction sequence 11
Step 1: Carbamoyl phosphate + L-Ornithine => L-Citrulline. Carbamoyl phosphate + L-Ornithine <=> Orthophosphate + L-Citrulline (R01398, EC 2.1.3.3). Catalysed by ornithine carbamoyltransferase: argF (MCAN_16651).
Step 2: L-Citrulline + L-Aspartate => N-(L-Arginino)succinate. ATP + L-Citrulline + L-Aspartate <=> AMP + Diphosphate + N-(L-Arginino)succinate (R01954, EC 6.3.4.5). Catalysed by argininosuccinate synthase: argG (MCAN_16671).
Step 3: N-(L-Arginino)succinate => L-Arginine + Fumarate. N-(L-Arginino)succinate <=> Fumarate + L-Arginine (R01086, EC 4.3.2.1). Catalysed by argininosuccinate lyase: argH (MCAN_16681).

Reaction sequence 12
Step 1: L-Serine => O-Acetyl-L-serine. L-Serine + Acetyl-CoA <=> O-Acetyl-L-serine + CoA (R00586, EC 2.3.1.30). Catalysed by serine O-acetyltransferase: cysE (MCAN_23671).
Step 2: O-Acetyl-L-serine + Hydrogen sulfide => L-Cysteine. O-Acetyl-L-serine + Hydrogen sulfide <=> L-Cysteine + Acetate (R00897, EC 2.5.1.47). Catalysed by cysteine synthase: cysK1 (MCAN_23661), MCAN_37051.

Reaction sequence 13 (genes listed for only part of it)
Step 1: Phosphoenolpyruvate + D-Erythrose 4-phosphate => 2-Dehydro-3-deoxy-D-arabino-heptonate 7-phosphate. Phosphoenolpyruvate + D-Erythrose 4-phosphate + H2O <=> 2-Dehydro-3-deoxy-D-arabino-heptonate 7-phosphate + Orthophosphate (R01826, EC 2.5.1.54). Catalysed by 3-deoxy-7-phosphoheptulonate synthase: aroG (MCAN_22001).
Step 2: 2-Dehydro-3-deoxy-D-arabino-heptonate 7-phosphate => 3-Dehydroquinate. 2-Dehydro-3-deoxy-D-arabino-heptonate 7-phosphate <=> 3-Dehydroquinate + Orthophosphate (R03083, EC 4.2.3.4). Catalysed by 3-dehydroquinate synthase: aroB (MCAN_25791).
Step 3: 3-Dehydroquinate => 3-Dehydroshikimate. 3-Dehydroquinate <=> 3-Dehydroshikimate + H2O (R03084, EC 4.2.1.10). Catalysed by 3-dehydroquinate dehydratase II: aroD (MCAN_25781).
Step 4: 3-Dehydroshikimate => Shikimate. Reaction R02413.
Step 5: Shikimate => Shikimate 3-phosphate. ATP + Shikimate <=> ADP + Shikimate 3-phosphate (R02412, EC 2.7.1.71). Catalysed by shikimate kinase: aroK (MCAN_25801).
Step 6: Shikimate 3-phosphate => 5-O-(1-Carboxyvinyl)-3-phosphoshikimate. Phosphoenolpyruvate + Shikimate 3-phosphate <=> Orthophosphate + 5-O-(1-Carboxyvinyl)-3-phosphoshikimate (R03460, EC 2.5.1.19). Catalysed by 3-phosphoshikimate 1-carboxyvinyltransferase: aroA (MCAN_32461).
Step 7: 5-O-(1-Carboxyvinyl)-3-phosphoshikimate => Chorismate. 5-O-(1-Carboxyvinyl)-3-phosphoshikimate <=> Chorismate + Orthophosphate (R01714, EC 4.2.3.5). Catalysed by chorismate synthase: aroF (MCAN_25811).

Reaction sequence 14
Step 1: Chorismate => Anthranilate. Chorismate + Ammonia <=> Anthranilate + Pyruvate + H2O (R00985, EC 4.1.3.27). Catalysed by anthranilate synthase component I: trpE (mcan_16171). Alternatively: Chorismate + L-Glutamine <=> Anthranilate + Pyruvate + L-Glutamate (R00986, EC 4.1.3.27). Catalysed by anthranilate synthase component I: trpE.
Step 2: Anthranilate => N-(5-Phospho-D-ribosyl)anthranilate. N-(5-Phospho-D-ribosyl)anthranilate + Diphosphate <=> Anthranilate + 5-Phospho-alpha-D-ribose 1-diphosphate (R01073, EC 2.4.2.18). Catalysed by anthranilate phosphoribosyltransferase: trpD (MCAN_22141).
Step 3: N-(5-Phospho-D-ribosyl)anthranilate <=> 1-(2-Carboxyphenylamino)-1-deoxy-D-ribulose 5-phosphate (R03509, EC 5.3.1.24). Catalysed by phosphoribosyl isomerase A: hisA.
Step 4: 1-(2-Carboxyphenylamino)-1-deoxy-D-ribulose 5-phosphate => Indoleglycerol phosphate. 1-(2-Carboxyphenylamino)-1-deoxy-D-ribulose 5-phosphate <=> Indoleglycerol phosphate + CO2 + H2O (R03508, EC 4.1.1.48). Catalysed by indole-3-glycerol phosphate synthase: trpC (MCAN_16191).
Step 5: Indoleglycerol phosphate => L-Tryptophan. L-Serine + Indoleglycerol phosphate <=> L-Tryptophan + D-Glyceraldehyde 3-phosphate + H2O (R02722, EC 4.2.1.20). Catalysed by tryptophan synthase alpha chain: trpA (MCAN_16211); tryptophan synthase beta chain: trpB (MCAN_16201).

Reaction sequence 15
Step 1: Chorismate <=> Prephenate (R01715, EC 5.4.99.5). Catalysed by chorismate mutase: MCAN_09521, MCAN_19001.
Step 2: Prephenate => Phenylpyruvate. Prephenate <=> Phenylpyruvate + H2O + CO2 (R01373, EC 4.2.1.51). Catalysed by prephenate dehydratase: pheA (MCAN_38571).
Step 3: Phenylpyruvate => L-Phenylalanine. L-Phenylalanine + 2-Oxoglutarate <=> Phenylpyruvate + L-Glutamate (R00694, EC 2.6.1.9). Catalysed by histidinol-phosphate aminotransferase: hisC1, cobC, hisC2.

Reaction sequence 16
Step 1: Chorismate => Prephenate. Reaction R01715 (MCAN_09521, MCAN_19001), as in step 1 of reaction sequence 15.
Step 2: Prephenate => 3-(4-Hydroxyphenyl)pyruvate. Prephenate + NAD+ <=> 3-(4-Hydroxyphenyl)pyruvate + CO2 + NADH + H+ (R01728, EC 1.3.1.12). Catalysed by prephenate dehydrogenase: tyrA (MCAN_37741).
Step 3: 3-(4-Hydroxyphenyl)pyruvate => L-Tyrosine. L-Tyrosine + 2-Oxoglutarate <=> 3-(4-Hydroxyphenyl)pyruvate + L-Glutamate (R00734, EC 2.6.1.9). Catalysed by histidinol-phosphate aminotransferase: hisC1, cobC, hisC2.

Reaction sequence 17 (genes listed for only part of it)
Step 1: Pyruvate => (R)-2-Methylmalate. Reaction R07399.
Step 2: (R)-2-Methylmalate => 2-Methylmaleate. (R)-2-Methylmalate <=> 2-Methylmaleate + H2O (R03896, EC 4.2.1.35). Catalysed by 3-isopropylmalate/(R)-2-methylmalate dehydratase large subunit: leuC (MCAN_30101); 3-isopropylmalate/(R)-2-methylmalate dehydratase small subunit: leuD (MCAN_30091).
Step 3: 2-Methylmaleate => D-erythro-3-Methylmalate. 2-Methylmaleate + H2O <=> D-erythro-3-Methylmalate (R03898, EC 4.2.1.35). Catalysed by 3-isopropylmalate/(R)-2-methylmalate dehydratase large subunit: leuC; 3-isopropylmalate/(R)-2-methylmalate dehydratase small subunit: leuD.
Step 4: D-erythro-3-Methylmalate => 2-Oxobutanoate. 2-Oxobutanoate + CO2 + NADH + H+ <=> D-erythro-3-Methylmalate + NAD+ (R00994, EC 1.1.1.85). Catalysed by 3-isopropylmalate dehydrogenase: leuB (MCAN_30171).

Reaction sequence 18 (genes listed for only part of it)
Step 1: D-Ribulose 5-phosphate + Formaldehyde <=> D-arabino-Hex-3-ulose 6-phosphate. Reaction R05338.
Step 2: D-arabino-Hex-3-ulose 6-phosphate <=> D-Fructose 6-phosphate. Reaction R05339.
Step 3: D-Fructose 6-phosphate <=> D-Fructose 1,6-bisphosphate. ATP + D-Fructose 6-phosphate <=> ADP + D-Fructose 1,6-bisphosphate (R00756, EC 2.7.1.11). Catalysed by 6-phosphofructokinase 2: pfkB (MCAN_20521); ATP-dependent phosphofructokinase / diphosphate-dependent phosphofructokinase: pfkA (MCAN_30331).
Step 4: D-Fructose 1,6-bisphosphate <=> D-Glyceraldehyde 3-phosphate. D-Fructose 1,6-bisphosphate <=> Glycerone phosphate + D-Glyceraldehyde 3-phosphate (R01068, EC 4.1.2.13). Catalysed by fructose-bisphosphate aldolase, class II: fba (MCAN_03641).

Further reactions
  L-Threonine => 2-Oxobutanoate. L-Threonine <=> 2-Oxobutanoate + Ammonia (R00996, EC 4.3.1.19). Catalysed by threonine dehydratase: ilvA (MCAN_15811).
  L-Methionine => S-Adenosyl-L-methionine. Orthophosphate + Diphosphate + S-Adenosyl-L-methionine <=> ATP + L-Methionine + H2O (R00177, EC 2.5.1.6). Catalysed by S-adenosylmethionine synthetase: metK (MCAN_14081).
  S-Adenosyl-L-homocysteine => S-Ribosyl-L-homocysteine. S-Adenosyl-L-homocysteine + H2O <=> S-Ribosyl-L-homocysteine + Adenine (R00194, EC 3.2.2.9). Catalysed by adenosylhomocysteine nucleosidase: mtn (MCAN_00951).
  O-Phospho-L-homoserine => L-Threonine. O-Phospho-L-homoserine + H2O <=> L-Threonine + Orthophosphate (R01466, EC 4.2.3.1). Catalysed by threonine synthase: thrC (MCAN_13121).
  L-Arogenate => L-Phenylalanine. L-Arogenate <=> L-Phenylalanine + H2O + CO2 (R00691, EC 4.2.1.51). Catalysed by prephenate dehydratase: pheA.
  L-Serine + L-Homocysteine => L-Cystathionine. L-Serine + L-Homocysteine <=> L-Cystathionine + H2O (R01290, EC 4.2.1.22). Catalysed by cystathionine beta-synthase: cbs (MCAN_10831).
  D-Ribose 5-phosphate => 5-Phospho-alpha-D-ribose 1-diphosphate. ATP + D-Ribose 5-phosphate <=> AMP + 5-Phospho-alpha-D-ribose 1-diphosphate (R01049, EC 2.7.6.1). Catalysed by ribose-phosphate pyrophosphokinase: prsA (MCAN_10221).
  Pyruvate => Oxaloacetate. ATP + Pyruvate + HCO3- <=> ADP + Orthophosphate + Oxaloacetate (R00344, EC 6.4.1.1). Catalysed by pyruvate carboxylase: pca (MCAN_29891).
  3-Methyl-2-oxobutanoic acid => alpha-Isopropylmalate. alpha-Isopropylmalate + CoA <=> Acetyl-CoA + 3-Methyl-2-oxobutanoic acid + H2O (R01213, EC 2.3.3.13). Catalysed by 2-isopropylmalate synthase: leuA (MCAN_37321).
  alpha-Isopropylmalate => (2R,3S)-3-Isopropylmalate. (2R,3S)-3-Isopropylmalate <=> alpha-Isopropylmalate (R10170, EC 4.2.1.33). Catalysed by 3-isopropylmalate/(R)-2-methylmalate dehydratase large subunit: leuC; 3-isopropylmalate/(R)-2-methylmalate dehydratase small subunit: leuD.
  (2R,3S)-3-Isopropylmalate => 4-Methyl-2-oxopentanoate. (2R,3S)-3-Isopropylmalate + NAD+ <=> 4-Methyl-2-oxopentanoate + CO2 + NADH + H+ (R10052, EC 1.1.1.85). Catalysed by 3-isopropylmalate dehydrogenase: leuB.
  L-Aspartate => L-Asparagine. ATP + L-Aspartate + L-Glutamine + H2O <=> AMP + Diphosphate + L-Asparagine + L-Glutamate (R00578, EC 6.3.5.4). Catalysed by asparagine synthase (glutamine-hydrolysing): asnB (MCAN_22231).
  L-Glutamate => L-Glutamine. ATP + L-Glutamate + Ammonia <=> ADP + Orthophosphate + L-Glutamine (R00253, EC 6.3.1.2). Catalysed by glutamine synthetase: glnA3 (MCAN_18931), glnA1 (MCAN_22431), glnA2 (MCAN_22451), glnA4 (MCAN_28821).
  L-Glutamine => L-Glutamate. 2 L-Glutamate + NADP+ <=> L-Glutamine + 2-Oxoglutarate + NADPH + H+ (R00114, EC 1.4.1.13). Catalysed by glutamate synthase (NADPH) large chain: gltB (MCAN_38811); glutamate synthase (NADPH) small chain: gltD (MCAN_38801).
  Glycine <=> L-Serine. 5,10-Methylenetetrahydrofolate + Glycine + H2O <=> Tetrahydrofolate + L-Serine (R00945, EC 2.1.2.1). Catalysed by glycine hydroxymethyltransferase: glyA2 (MCAN_00701), glyA1 (MCAN_11021).
  L-Serine => Pyruvate. L-Serine <=> Pyruvate + Ammonia (R00220, EC 4.3.1.17, 4.3.1.19). Catalysed by L-serine dehydratase: sdaA (MCAN_00691); threonine dehydratase: ilvA.
  2-Oxoglutarate <=> L-Glutamate. L-Alanine + 2-Oxoglutarate <=> Pyruvate + L-Glutamate (R00258, EC 2.6.1.2). Catalysed by alanine-synthesizing transaminase: aspC (MCAN_03391).
  (S)-1-Pyrroline-5-carboxylate => L-Proline. L-Proline + NAD+ <=> (S)-1-Pyrroline-5-carboxylate + NADH + H+ (R01248, EC 1.5.1.2). Catalysed by pyrroline-5-carboxylate reductase: proC.
  O-Phospho-L-serine => L-Cysteine. O-Phospho-L-serine + Hydrogen sulfide <=> L-Cysteine + Orthophosphate (R07274, EC 2.5.1.47). Catalysed by cysteine synthase: cysK1, MCAN_37051.
  L-Histidinol => L-Histidine. L-Histidinol + 2 NAD+ + H2O <=> L-Histidine + 2 NADH + 2 H+ (R01158, EC 1.1.1.23). Catalysed by histidinol dehydrogenase: hisD.
  L-Leucine <=> 4-Methyl-2-oxopentanoate. L-Leucine + 2-Oxoglutarate <=> 4-Methyl-2-oxopentanoate + L-Glutamate (R01090, EC 2.6.1.42). Catalysed by branched-chain amino acid aminotransferase: ilvE.

This pathway is Biosynthesis of amino acids - Mycobacterium canettii CIPT 140010059.
KEGG pathway mce01230
Class: Pathway map

This map presents a modular architecture of the biosynthesis pathways of twenty amino acids, which may be viewed as consisting of the core part and its extensions. The core part is the KEGG module for conversion of three-carbon compounds from glyceraldehyde-3P to pyruvate, together with the pathways around serine and glycine. This KEGG module is the most conserved one in the KEGG MODULE database and is found in almost all the completely sequenced genomes. The extensions are the pathways containing the reaction modules RM001, RM033, RM032, and RM002 for biosynthesis of branched-chain amino acids (left) and basic amino acids (bottom), and the pathways for biosynthesis of histidine and aromatic amino acids (top right). It is interesting to note that the so-called essential amino acids that cannot be synthesized in human and other organisms generally appear in these extensions. Furthermore, the bottom extension of basic amino acids appears to be most divergent containing multiple pathways for lysine biosynthesis and multiple gene sets for arginine biosynthesis.

Modules complete in this genome
  Valine/isoleucine biosynthesis, pyruvate => valine / 2-oxobutanoate => isoleucine (M00019)
  Serine biosynthesis, glycerate-3P => serine (M00020)
  Cysteine biosynthesis, serine => cysteine (M00021)
  Histidine biosynthesis, PRPP => histidine (M00026)
  Ornithine biosynthesis, glutamate => ornithine (M00028)
  Citrate cycle, first carbon oxidation, oxaloacetate => 2-oxoglutarate (M00010)
  Glycolysis, core module involving three-carbon compounds (M00002)
  PRPP biosynthesis, ribose-5P => PRPP (M00005)
  Pentose phosphate pathway, non-oxidative phase, fructose-6P => ribose-5P (M00007)
  Proline biosynthesis, glutamate => proline (M00015)
  Lysine biosynthesis, succinyl-DAP pathway, aspartate => lysine (M00016)
  Methionine biosynthesis, aspartate => homoserine => methionine (M00017)
  Threonine biosynthesis, aspartate => homoserine => threonine (M00018)
  Isoleucine biosynthesis, threonine => 2-oxobutanoate => isoleucine (M00570)
  Leucine biosynthesis, 2-oxoisovalerate => 2-oxoisocaproate (M00432)
  Arginine biosynthesis, ornithine => arginine (M00844)
